Glycine, serine and threonine metabolism in Weissella oryzae
Subsystem of 1129792.0 (lanl/friendlyNets), a genome-scale metabolic model of Weissella oryzae. It holds 9 reactions and 7 genes.
The model file names no subsystems; reactions are grouped by the subsystem or pathway that their identifiers have in BiGG, VMH, KEGG or MetaCyc, so a group may be only a fragment of its pathway.

- 5-10-Methylenetetrahydrofolate + H2O + Glycine <-> L-Serine + Tetrahydrofolate in the cytosol. 5,10-Methylenetetrahydrofolate:glycine hydroxymethyltransferase (EC 2.1.2.1), encoded by GAK30035.1.
- L-Serine + Homocysteine -> (2R)-2-azaniumyl-4-{[(2R)-2-azaniumyl-2-carboxylatoethyl]sulfanyl}butanoate + H2O in the cytosol. L-serine hydro-lyase (adding homocysteine; L-cystathionine-forming) (EC 4.2.1.22), no gene assigned.
- NADP + Glycerate <-> Hydroxypyruvate + NADPH + H+ in the cytosol. D-Glycerate:NADP+ 2-oxidoreductase (EC 1.1.1.79, 1.1.1.81), encoded by GAK30181.1.
- NAD + Glycerate <-> NADH + H+ + Hydroxypyruvate in the cytosol. D-Glycerate:NAD+ 2-oxidoreductase (EC 1.1.1.26, 1.1.1.29, 1.1.1.81), encoded by GAK30181.1.
- NAD + 3-Phosphoglycerate <-> 3-Phosphonooxypyruvate + NADH + H+ in the cytosol. 3-Phospho-D-glycerate:NAD+ 2-oxidoreductase (EC 1.1.1.95), encoded by GAK31798.1 or GAK31748.1.
- NAD + Choline <-> Betaine aldehyde + NADH + H+ in the cytosol. choline dehydrogenase (EC 1.1.1.1), encoded by GAK31642.1 or GAK30132.1 or GAK30935.1.
- L-Homoserine + ATP -> O-Phospho-L-homoserine + ADP + H+ in the cytosol. ATP:L-homoserine O-phosphotransferase (EC 2.7.1.39), no gene assigned.
- H2O + O-Phospho-L-homoserine -> Phosphate + L-Threonine in the cytosol. O-phospho-L-homoserine phosphate-lyase (adding water;L-threonine-forming) (EC 4.2.3.1, 4.2.99.2), no gene assigned.
- Glycine + Acetaldehyde -> L-Threonine in the cytosol. L-threonine acetaldehyde-lyase (glycine-forming) (EC 4.1.2.5), no gene assigned.

Genes: GAK30035.1, GAK30181.1, GAK31798.1, GAK31748.1, GAK31642.1, GAK30132.1, GAK30935.1